SRR9275175.asm1 (Gibbons-Lab/2021_microbiome_course_data): Arginine and proline metabolism
Organism: an organism or community that the file does not name
32 reactions and 18 genes.
The model file names no subsystems; reactions are grouped by the subsystem or pathway that their identifiers have in BiGG, VMH, KEGG or MetaCyc, so a group may be only a fragment of its pathway.

reaction | equation | compartment | EC | gene rule | PMID
ABTA: 4-aminobutyrate transaminase | 4-Aminobutanoate + 2-Oxoglutarate => L-Glutamate + Succinic semialdehyde | cytosol | 2.6.1.19 | k141_34_25 | -
ACOTA: Acetylornithine transaminase | N2-Acetyl-L-ornithine + 2-Oxoglutarate <=> N-Acetyl-L-glutamate 5-semialdehyde + L-Glutamate | cytosol | 2.6.1.11 | k141_34_25 | -
AGPR: N-acetyl-g-glutamyl-phosphate reductase | N-Acetyl-L-glutamate 5-semialdehyde + NADP+ + Phosphate <=> N-Acetyl-L-glutamyl 5-phosphate + H+ + NADPH | cytosol | 1.2.1.38 | k141_34_24 | -
NACODA: N-acetylornithine deacetylase | N-Acetyl-L-glutamate 5-semialdehyde + H2O => Acetate + L-Glutamate 5-semialdehyde | cytosol | - | k141_34_165 | -
G5SADs: L-glutamate 5-semialdehyde dehydratase (spontaneous) | L-Glutamate 5-semialdehyde => 1-Pyrroline-5-carboxylate + H2O + H+ | cytosol | - | none (spontaneous) | -
P5CR: Pyrroline-5-carboxylate reductase | 1-Pyrroline-5-carboxylate + 2 H+ + NADPH => NADP+ + L-Proline | cytosol | 1.5.1.2 | k141_34_26 | -
P5CRx: Pyrroline-5-carboxylate reductase(nadh) | 1-Pyrroline-5-carboxylate + 2 H+ + NADH => NAD+ + L-Proline | cytosol | 1.5.1.2, 1.5.99.8 | k141_34_26 | -
ORNTA: Ornithine transaminase | 2-Oxoglutarate + Ornithine <=> L-Glutamate 5-semialdehyde + L-Glutamate | cytosol | 2.6.1.13 | k141_34_25 | -
GLU5K: Glutamate 5-kinase | ATP + L-Glutamate => ADP + L-Glutamate 5-phosphate | cytosol | 2.7.2.11 | k141_34_43 or k141_34_44 | -
G5SD: Glutamate-5-semialdehyde dehydrogenase | L-Glutamate 5-phosphate + H+ + NADPH => L-Glutamate 5-semialdehyde + NADP+ + Phosphate | cytosol | 1.2.1.41 | k141_34_44 | -
G5SD2: Glutamate 5 semialdehyde dehydrogenase | L-Glutamate 5-phosphate + H+ + NADH => L-Glutamate 5-semialdehyde + NAD+ + Phosphate | cytosol | 1.2.1.41 | k141_34_44 | -
ACGK: Acetylglutamate kinase | N-Acetyl-L-glutamate + ATP => N-Acetyl-L-glutamyl 5-phosphate + ADP | cytosol | 2.7.2.8 | k141_99_65 | -
ACODA: Acetylornithine deacetylase | N2-Acetyl-L-ornithine + H2O => Acetate + Ornithine | cytosol | 3.5.1.14, 3.5.1.16 | k141_34_165 | -
OCBT: Ornithine carbamoyltransferase | Carbamoyl phosphate + Ornithine <=> L-Citrulline + H+ + Phosphate | cytosol | 2.1.3.3 | k141_34_45 | -
ARGSS: Argininosuccinate synthase | L-Aspartate + ATP + L-Citrulline => AMP + N(omega)-(L-Arginino)succinate + H+ + Diphosphate | cytosol | 6.3.4.5 | k141_34_22 or k141_34_30 | -
ARGSL: Argininosuccinate lyase | N(omega)-(L-Arginino)succinate <=> L-Arginine + Fumarate | cytosol | 4.3.2.1 | k141_34_30 | -
ARGDC: Arginine decarboxylase | L-Arginine + H+ => Agmatine + CO2 | cytosol | 4.1.1.19 | k141_99_66 | -
ARUH: L Arginine pyruvate transaminase | L-Arginine + Pyruvate <=> 2-Oxoarginine + L-Alanine | cytosol | 2.6.1.84 | k141_24_12 | -
ORNDC: Ornithine Decarboxylase | H+ + Ornithine => CO2 + Putrescine | cytosol | 4.1.1.17 | k141_99_66 | -
SPMS: Spermidine synthase | S-Adenosylmethioninamine + Putrescine => 5-Methylthioadenosine + H+ + Spermidine | cytosol | 2.5.1.16 | - | -
MTAN: Methylthioadenosine nucleosidase | 5-Methylthioadenosine + H2O => 5-Methylthio-D-ribose + Adenine | cytosol | 3.2.2.16, 3.2.2.9 | k141_150_67 | -
MTRK: 5-methylthioribose kinase | 5-Methylthio-D-ribose + ATP => 5-Methylthio-5-deoxy-D-ribose 1-phosphate + ADP + H+ | cytosol | 2.7.1.100 | - | -
MTRI: 5-methylthioribose-1-phosphate isomerase | 5-Methylthio-5-deoxy-D-ribose 1-phosphate <=> 5-Methylthio-5-deoxy-D-ribulose 1-phosphate | cytosol | 5.3.1.23 | - | -
MDRPD: 5-Methylthio-5-deoxy-D-ribulose 1-phosphate dehydratase | 5-Methylthio-5-deoxy-D-ribulose 1-phosphate => 2,3-diketo-5-methylthio-1-phosphopentane + H2O | cytosol | 4.2.1.109 | - | -
ADMDC: Adenosylmethionine decarboxylase | S-Adenosyl-L-methionine + H+ => S-Adenosylmethioninamine + CO2 | cytosol | 4.1.1.50 | k141_99_66 | -
AMPTASEPG: Aminopeptidase (pro-gly) | H2O + L-Prolinylglycine => Glycine + L-Proline | cytosol | - | k141_20_2 | -
ARGDCpp: Arginine decarboxylase | L-Arginine + H+ => Agmatine + CO2 | periplasm | 4.1.1.19 | k141_99_66 | -
CBPS: Carbamoyl-phosphate synthase (glutamine-hydrolysing) | 2 ATP + L-Glutamine + H2O + Bicarbonate => 2 ADP + Carbamoyl phosphate + L-Glutamate + 2 H+ + Phosphate | cytosol | 6.3.5.5 | k141_123_14 or k141_88_189 or k141_88_190 or (k141_123_14 and k141_88_190) or (k141_88_189 and k141_88_190) | -
EHGLAT: L erythro 4 Hydroxyglutamate2 oxoglutarate aminotransferase | 2-Oxoglutarate + L erythro 4 Hydroxyglutamate => 4 Hydroxy 2 oxoglutarate + L-Glutamate | cytosol | 2.6.1.23 | k141_137_18 or k141_24_12 | -
HPROb: L hydroxyproline reductase  NADP | L 1 Pyrroline 3 hydroxy 5 carboxylate + 2 H+ + NADPH <=> Trans 4 Hydroxy L proline + NADP+ | cytosol | 1.5.1.12, 1.5.1.2 | k141_34_26 | -
HPROx: Trans-4-Hydroxy-L-proline:NAD+ 5-oxidoreductase Arginine and proline metabolism EC:1.5.1.2 | Trans 4 Hydroxy L proline + NAD+ <=> L 1 Pyrroline 3 hydroxy 5 carboxylate + 2 H+ + NADH | cytosol | 1.5.1.12, 1.5.1.2 | k141_34_26 | -
PHCD: L-1-pyrroline-3-hydroxy-5-carboxylate dehydrogenase | L 1 Pyrroline 3 hydroxy 5 carboxylate + 2 H2O + NAD+ => L erythro 4 Hydroxyglutamate + H+ + NADH | cytosol | 1.2.1.88, 1.5.1.12 | - | -